Lactobacillus rhamnosus strain Lrh15 (Tjmoutinho/Lactobacillus): Pantothenate and CoA biosynthesis
Organism: Lacticaseibacillus rhamnosus
10 reactions and 7 genes.
The model file names no subsystems; reactions are grouped by the subsystem or pathway that their identifiers have in BiGG, VMH, KEGG or MetaCyc, so a group may be only a fragment of its pathway.

reaction | equation | compartment | EC | gene rule | PMID
CoA:apo-[acyl-carrier-protein] pantetheinephosphotransferase | CoA + apo-ACP ⇌ Adenosine 3-5-bisphosphate + ACP | cytosol | 2.7.8.-, 2.7.8.7 | 47715_._147_._peg_._1562 or 47715_._147_._peg_._1563 | -
ATP:pantothenate 4'-phosphotransferase | ATP + PAN ⇌ ADP + H+ + 4-phosphopantothenate | cytosol | 2.7.1.33 | 47715_._147_._peg_._2563 or 47715_._147_._peg_._2563 | -
(R)-4'-Phosphopantothenate:L-cysteine ligase | CTP + L-Cysteine + 4-phosphopantothenate → PPi + CMP + 2 H+ + (R)-4'-Phosphopantothenoyl-L-cysteine | cytosol | 6.3.2.5 | 47715_._147_._peg_._2747 | -
ATP:pantothenate 4'-phosphotransferase | ATP + N-Pantothenoylcysteine ⇌ ADP + H+ + (R)-4'-Phosphopantothenoyl-L-cysteine | cytosol | 2.7.1.33 | 47715_._147_._peg_._2563 | -
N-[(R)-4'-Phosphopantothenoyl]-L-cysteine carboxy-lyase | H+ + (R)-4'-Phosphopantothenoyl-L-cysteine → CO2 + Phosphopantetheine | cytosol | 4.1.1.36 | 47715_._147_._peg_._2747 and 47715_._147_._peg_._2747 | -
ATP:pantetheine-4'-phosphate adenylyltransferase | ATP + Phosphopantetheine ⇌ PPi + Dephospho-CoA | cytosol | 2.7.7.3 | 47715_._147_._peg_._1912 | -
ATP:dephospho-CoA 3'-phosphotransferase | ATP + Dephospho-CoA → ADP + CoA + H+ | cytosol | 2.7.1.24 | 47715_._147_._peg_._2205 | -
ATP:pantothenate 4'-phosphotransferase | ATP + Pantetheine ⇌ ADP + H+ + Phosphopantetheine | cytosol | 2.7.1.33, 2.7.1.34 | 47715_._147_._peg_._2563 | -
(R)-4'-Phosphopantothenate:L-cysteine ligase | ATP + L-Cysteine + 4-phosphopantothenate → PPi + AMP + 2 H+ + (R)-4'-Phosphopantothenoyl-L-cysteine | cytosol | 6.3.2.5, 6.3.2.51 | 47715_._147_._peg_._2747 | -
5,10-Methylenetetrahydrofolate:3-methyl-2-oxobutanoate hydroxymethyltransferase | H2O + 3-Methyl-2-oxobutanoate + 5-10-Methylenetetrahydrofolate ⇌ Tetrahydrofolate + 2-Dehydropantoate | cytosol | 2.1.2.11 | 47715_._147_._peg_._2655 | -